ArabidopsisCoreModel (emilpaulitz/PCM): Cysteine Metabolism
Organism: Arabidopsis thaliana
5 reactions and 6 genes.
The model file names no subsystems; reactions are grouped by the subsystem or pathway that their identifiers have in BiGG, VMH, KEGG or MetaCyc, so a group may be only a fragment of its pathway.

- Adenosine triphosphate + Adenylyl sulfate -> H+ + Adenosine diphosphate + 3''-Phosphoadenylyl sulfate in the chloroplast. adenylyl-sulfate kinase (EC 2.7.1.25), encoded by slr0676.
- 3''-Phosphoadenylyl sulfate + Thioredoxin -> 2 H+ + Adenosine 3'',5''-bisphosphate + Thioredoxin disulfide + Sulfite in the chloroplast. phosphoadenylyl-sulfate reductase (thioredoxin) (EC 1.8.4.8), encoded by slr1791.
- H2O + Adenosine 3'',5''-bisphosphate -> Orthophosphate + Adenosine 5-phosphate in the chloroplast. 3'',5''-bisphosphate nucleotidase (EC 1.3.3.7), encoded by sll0895.
- Hydrogen sulfide + O-Acetyl-L-serine -> H+ + Acetate + L-Cysteine in the chloroplast. cysteine synthase (EC 2.5.1.47), encoded by sll0712 or slr1842.
- 2-Oxoglutarate + L-Cysteine <-> L-Glutamate + Mercaptopyruvate in the chloroplast. cysteine transaminase (EC 2.6.1.1), encoded by sll0402.